Pathway: Nitrotoluene degradation - Pseudomonas sp. MRSN12121
KEGG pathway psem00633
Organism: Pseudomonas sp. MRSN12121 (Prokaryotes > Bacteria > other Gammaproteobacteria > Pseudomonas)
Genes are placed on KEGG's reference pathway by orthology. The organism may not use every step.
Class: Metabolism > Xenobiotics biodegradation and metabolism

## Reactions
* Trinitrotoluene => 4-Hydroxylamino-2,6-dinitrotoluene. Trinitrotoluene + 2 NADPH + 2 H+ <=> 4-Hydroxylamino-2,6-dinitrotoluene + 2 NADP+ + H2O (R08014, EC 1.-.-.-). Catalysed by N-ethylmaleimide reductase: TO66_27770.
* Trinitrotoluene => 4-Hydroxylamino-2,6-dinitrotoluene. Trinitrotoluene + 2 NADH + 2 H+ <=> 4-Hydroxylamino-2,6-dinitrotoluene + 2 NAD+ + H2O (R08017, EC 1.-.-.-). Catalysed by N-ethylmaleimide reductase: TO66_27770.
* Trinitrotoluene => 2-Hydroxylamino-4,6-dinitrotoluene. Trinitrotoluene + 2 NADH + 2 H+ <=> 2-Hydroxylamino-4,6-dinitrotoluene + 2 NAD+ + H2O (R08042, EC 1.-.-.-). Catalysed by N-ethylmaleimide reductase: TO66_27770.
